Selenocompound metabolism in Gardnerella vaginalis
Subsystem of 2702.105 (emmamglass/Gardnerella_Pangenome), a genome-scale metabolic model of Gardnerella vaginalis. It holds 6 reactions and 15 genes.
The model file names no subsystems; reactions are grouped by the subsystem or pathway that their identifiers have in BiGG, VMH, KEGG or MetaCyc, so a group may be only a fragment of its pathway.
Gene identifiers with a prefix, such as rpe:RPE_1761, appear to be sequence matches in KEGG and can belong to other species.

reaction | equation | compartment | EC | gene rule | PMID
ATP:selenate adenylyltransferase | Selenate + ATP <=> PPi + Adenylylselenate | cytosol | 2.7.7.4 | rpe:RPE_1761 or azt:TSH58p_03810 or abq:ABAZ39_06030 or pmob:HG718_01310 or gak:X907_0578 | -
5-methyltetrahydropteroyltri-L-glutamate:L-selenohomocysteine Se-methyltransferase | Selenohomocysteine + 5-Methyltetrahydropteroyltri-L-glutamate <=> Selenomethionine + Tetrahydropteroyltri-L-glutamate | cytosol | 2.1.1.13, 2.1.1.14 | gvh:HMPREF9231_0819 or daa:AKL17_2636 | -
Selenomethionine:tRNAMet ligase (AMP-forming) | ATP + 2 H+ + Selenomethionine + tRNA(Met) <=> Selenomethionyl-tRNA(Met) + PPi + AMP | cytosol | 6.1.1.10 | gvg:HMPREF0421_20283 | -
CHLREDRAFT_179884 aminotransferase-like protein [SP:A8JGE3_CHLRE] | Selenocysteine + AH2 <=> L-Alanine + Selenide + A | cytosol | 4.4.1.16 | gvg:HMPREF0421_20528 or cuj:CUL131002_1183c or rvi:RVIR1_05940 | -
Hydrogen selenide:NADP+ oxidoreductase | Selenite + 3 NADPH + 4 H+ <=> 3 H2O + 3 NADP + Selenide | cytosol | 1.8.1.-, 1.8.1.9 | tvo:TVG1183005 or tsm:ASU32_13775 or cmr:Cycma_1744 or gvg:HMPREF0421_20118 | -
methaneselenol:NADP+ oxidoreductase | Methylselenic acid + 2 NADPH + 3 H+ <=> Methaneselenol + 2 H2O + 2 NADP | cytosol | 1.8.1.9 | tvo:TVG1183005 or tsm:ASU32_13775 or cmr:Cycma_1744 or gvg:HMPREF0421_20118 | -

Genes: rpe:RPE_1761, azt:TSH58p_03810, abq:ABAZ39_06030, pmob:HG718_01310, gak:X907_0578, gvh:HMPREF9231_0819, daa:AKL17_2636, gvg:HMPREF0421_20528, cuj:CUL131002_1183c, rvi:RVIR1_05940, tvo:TVG1183005, tsm:ASU32_13775, cmr:Cycma_1744, gvg:HMPREF0421_20118, gvg:HMPREF0421_20283